One subsystem of Vibrio_cholerae_O1_biovar_eltor_str._N16961_SEED_model (yw595/SEED), a genome-scale metabolic model of Vibrio cholerae O1 biovar El Tor str. N16961: 3 reactions and 6 genes.

reaction | equation | compartment | EC | gene rule | PMID
Glycerol:NAD+ oxidoreductase | NAD + Glycerol <=> NADH + H+ + D-Glyceraldehyde | cytosol | 1.1.1.2 | (peg.2008) or (peg.248) or (peg.26) | -
D-Glyceraldehyde:NAD+ oxidoreductase | H2O + NAD + D-Glyceraldehyde <=> NADH + 2 H+ + Glycerate | cytosol | 1.2.1.3 | (peg.1794) or (peg.3790) | -
ATP:(R)-glycerate 3-phosphotransferase | ATP + Glycerate <=> ADP + 3-Phosphoglycerate | cytosol | 2.7.1.31 | peg.3629 | -

Subsystem: Glycerolipid and Glycerophospholipid Metabolism in Bacteria